Cardiolipin Biosynthesis CL(10:0/a-13:0/18:0/18:2(9Z,11Z)) (SMP0601115)

Organism: Rattus norvegicus
Category: Metabolite Pathway / Metabolic
Propagated by homology from SMP0179254

Summary:
Cardiolipin (CL) is an important component of the inner mitochondrial membrane where it constitutes about 20% of the total lipid composition. It is essential for the optimal function of numerous enzymes that are involved in mitochondrial energy metabolism (Wikipedia). Cardiolipin biosynthesis occurs mainly in the mitochondria, but there also exists an alternative synthesis route for CDP-diacylglycerol that takes place in the endoplasmic reticulum. This second route may supplement this pathway. All membrane-localized enzymes are coloured dark green in the image. First, dihydroxyacetone phosphate (or glycerone phosphate) from glycolysis is used by the cytosolic enzyme glycerol-3-phosphate dehydrogenase [NAD(+)] to synthesize sn-glycerol 3-phosphate. Second, the mitochondrial outer membrane enzyme glycerol-3-phosphate acyltransferase esterifies an acyl-group to the sn-1 position of sn-glycerol 3-phosphate to form 1-acyl-sn-glycerol 3-phosphate (lysophosphatidic acid or LPA). Third, the enzyme 1-acyl-sn-glycerol-3-phosphate acyltransferase converts LPA into phosphatidic acid (PA or 1,2-diacyl-sn-glycerol 3-phosphate) by esterifying an acyl-group to the sn-2 position of the glycerol backbone. PA is then transferred to the inner mitochondrial membrane to continue cardiolipin synthesis. Fourth, magnesium-dependent phosphatidate cytidylyltransferase catalyzes the conversion of PA into CDP-diacylglycerol. Fifth, CDP-diacylglycerol--glycerol-3-phosphate 3-phosphatidyltransferase synthesizes phosphatidylglycerophosphate (PGP). Sixth, phosphatidylglycerophosphatase and protein-tyrosine phosphatase dephosphorylates PGP to form phosphatidylglycerol (PG). Last, cardiolipin synthase catalyzes the synthesis of cardiolipin by transferring a phosphatidyl group from a second CDP-diacylglycerol to PG. It requires a divalent metal cation cofactor.

References:
PMID 15057822, PMID 22673903, PMID 15489334, PMID 15632090